Pathway: Glyoxylate and dicarboxylate metabolism - Wolbachia endosymbiont of Aedes aegypti
KEGG pathway weg00630
Organism: Wolbachia endosymbiont of Aedes aegypti (Prokaryotes > Bacteria > Alphaproteobacteria > Wolbachia)
Derived from the reference map by orthology, which does not show that the pathway is active here.
Class: Metabolism > Carbohydrate metabolism

Glyoxylate cycle (module M00012, partly present):
1) Acetyl-CoA + Oxaloacetate <=> Citrate. Citrate + CoA <=> Acetyl-CoA + H2O + Oxaloacetate (R00351, EC 2.3.3.1). Catalysed by citrate synthase: L0Z57_05710.
2) Citrate <=> cis-Aconitate. Citrate <=> cis-Aconitate + H2O (R01325, EC 4.2.1.3). Catalysed by aconitate hydratase: acnA (L0Z57_00505).
3) cis-Aconitate <=> Isocitrate. Isocitrate <=> cis-Aconitate + H2O (R01900, EC 4.2.1.3). Catalysed by aconitate hydratase: acnA.
4) Isocitrate => Glyoxylate. Reaction R00479. No gene is listed for this step.
5) Acetyl-CoA + Glyoxylate => (S)-Malate. Reaction R00472 or R00473 then R10612. No gene is listed for this step.
6) (S)-Malate <=> Oxaloacetate. (S)-Malate + NAD+ <=> Oxaloacetate + NADH + H+ (R00342, EC 1.1.1.37). Catalysed by malate dehydrogenase: mdh (L0Z57_05575).

Further reactions:
* Propanoyl-CoA => (S)-Methylmalonyl-CoA. ATP + Propanoyl-CoA + HCO3- <=> ADP + Orthophosphate + (S)-Methylmalonyl-CoA (R01859, EC 6.4.1.3). Catalysed by propionyl-CoA carboxylase alpha subunit: L0Z57_02155; propionyl-CoA carboxylase beta subunit: L0Z57_05730.
* 2-Phosphoglycolate => Glycolate. 2-Phosphoglycolate + H2O <=> Glycolate + Orthophosphate (R01334, EC 3.1.3.18). Catalysed by phosphoglycolate phosphatase: L0Z57_06195.
* Glycine => L-Serine. 5,10-Methylenetetrahydrofolate + Glycine + H2O <=> Tetrahydrofolate + L-Serine (R00945, EC 2.1.2.1). Catalysed by glycine hydroxymethyltransferase: L0Z57_05160.
* Glycine => Ammonia. Glycine + Tetrahydrofolate + NAD+ <=> 5,10-Methylenetetrahydrofolate + Ammonia + CO2 + NADH + H+ (R01221, EC 1.4.1.27). Catalysed by dihydrolipoyl dehydrogenase: lpdA (L0Z57_01605), lpdA (L0Z57_03735).
* L-Glutamate => L-Glutamine. ATP + L-Glutamate + Ammonia <=> ADP + Orthophosphate + L-Glutamine (R00253, EC 6.3.1.2). Catalysed by glutamine synthetase: L0Z57_06555.
